2702.517 (emmamglass/bacterialvaginosis_interactions): Amino sugar and nucleotide sugar metabolism
Organism: Gardnerella vaginalis
7 reactions and 6 genes.
The model file names no subsystems; reactions are grouped by the subsystem or pathway that their identifiers have in BiGG, VMH, KEGG or MetaCyc, so a group may be only a fragment of its pathway.
Identifiers like vig:BKP57_05100 are KEGG genes, often of other species, which seem to stand in for this genome's matching genes.

1. chitobiose N-acetylglucosaminohydrolase, EC 3.2.1.52
   Chitobiose + H2O <=> 2 N-Acetyl-beta-D-glucosamine  (cytosol)
   Genes: vig:BKP57_05100 or rim:ROI_35740

2. UDP-N-acetylmuramate:NADP+ oxidoreductase, EC 1.1.1.158, 1.3.1.98
   UDP-MurNAc + NADP <=> NADPH + H+ + UDP-N-acetylglucosamine enolpyruvate  (cytosol)
   Genes: gva:HMPREF0424_0240

3. UDP-N-acetylmuramate:NADP+ oxidoreductase, EC 1.1.1.158, 1.3.1.98
   UDP-MurNAc + NAD <=> NADH + H+ + UDP-N-acetylglucosamine enolpyruvate  (cytosol)
   Genes: gva:HMPREF0424_0240

4. Phosphoglucosamine Mutase, EC 5.4.2.10
   D-Glucosamine phosphate <=> D-Glucosamine1-phosphate  (cytosol)
   Genes: gva:HMPREF0424_1148

5. Glucosamine-1-Phosphate N-Acetyltransferase, EC 2.3.1.157
   D-Glucosamine1-phosphate + Acetyl-CoA => CoA + H+ + N-Acetyl-D-glucosamine1-phosphate  (cytosol)
   Genes: gva:HMPREF0424_1013

6. Udp-N-Acetylglucosamine Diphosphorylase, EC 2.7.7.23
   N-Acetyl-D-glucosamine1-phosphate + UTP <=> PPi + UDP-N-acetylglucosamine  (cytosol)
   Genes: gva:HMPREF0424_1013

7. Phosphoenolpyruvate:Udp-N-Acetyl-D-Glucosamine 1-Carboxyvinyl-Transferase, EC 2.5.1.7
   Phosphoenolpyruvate + UDP-N-acetylglucosamine => UDP-N-acetylglucosamine enolpyruvate + Phosphate  (cytosol)
   Genes: gva:HMPREF0424_0206

Genes: vig:BKP57_05100, rim:ROI_35740, gva:HMPREF0424_0206, gva:HMPREF0424_1013, gva:HMPREF0424_0240, gva:HMPREF0424_1148